KBase model GCF_000299095.1: genome-scale metabolic model of alpha proteobacterium HIMB5

The model has 884 reactions, 893 metabolites and 510 genes. Metabolites by compartment: cytosol 838, extracellular space 55.
The model file names no subsystems; reactions are grouped by the subsystem or pathway that their identifiers have in BiGG, VMH, KEGG or MetaCyc, so a group may be only a fragment of its pathway.

Subsystems (reactions, genes):
- Reactions with no subsystem: 188, 139
- Exchange and demand reactions: 56, 0
- Glycerophospholipid metabolism: 51, 9
- Transport: 38, 17
- Purine metabolism: 32, 24
- Fatty acid biosynthesis: 29, 9
- Pyrimidine metabolism: 26, 20
- Porphyrin and chlorophyll metabolism: 21, 10
- Phenylalanine, tyrosine and tryptophan biosynthesis: 19, 20
- Glycine, serine and threonine metabolism: 19, 23
- Lipopolysaccharide biosynthesis: 18, 8
- Fatty acid elongation: 17, 3
- Arginine and proline metabolism: 17, 14
- Cysteine and methionine metabolism: 16, 12
- Glycolysis / Gluconeogenesis: 15, 17
- Ubiquinone and other terpenoid-quinone biosynthesis: 13, 6
- Folate biosynthesis: 12, 7
- Terpenoid backbone biosynthesis: 12, 5
- Citrate cycle (TCA cycle): 11, 8
- Pantothenate and CoA biosynthesis: 11, 8
- Histidine metabolism: 11, 13
- Transport, Inner Membrane: 10, 23
- Glyoxylate and dicarboxylate metabolism: 10, 8
- Lipopolysaccharide Biosynthesis / Recycling: 10, 0
- Riboflavin metabolism: 9, 5
- Propanoate metabolism: 9, 8
- One carbon pool by folate: 8, 5
- Alanine, aspartate and glutamate metabolism: 8, 13
- Amino sugar and nucleotide sugar metabolism: 8, 9
- Valine, leucine and isoleucine biosynthesis: 8, 6
- Lysine biosynthesis: 8, 5
- Valine, leucine and isoleucine degradation: 8, 5
- Pyruvate metabolism: 8, 8
- Vitamin B6 metabolism: 7, 5
- Nicotinate and nicotinamide metabolism: 7, 7
- Pentose phosphate pathway: 7, 6
- Peptidoglycan biosynthesis: 6, 5
- Streptomycin biosynthesis: 6, 7
- beta-Alanine metabolism: 5, 7
- Oxidative Phosphorylation: 5, 9
- Thiamine metabolism: 5, 4
- Glutathione metabolism: 4, 5
- Fructose and mannose metabolism: 4, 4
- Cofactor and Prosthetic Group Biosynthesis: 4, 6
- Inorganic Ion Transport and Metabolism: 4, 7
- Carotenoid biosynthesis: 3, 1
- Fatty Acid Degradation: 3, 3
- Methane metabolism: 3, 2
- Pentose and glucuronate interconversions: 3, 3
- D-Glutamine and D-glutamate metabolism: 3, 1
- Naphthalene degradation: 3, 1
- Alternate Carbon Metabolism: 3, 3
- Glycerolipid metabolism: 3, 5
- Transport, Vacuolar: 2, 2
- Inositol phosphate metabolism: 2, 1
- Carbon fixation in photosynthetic organisms: 2, 2
- superpathway of chorismate metabolism: 2, 1
- Citric Acid Cycle: 2, 3
- Phenylalanine metabolism: 2, 2
- Butanoate metabolism: 2, 2
- long-chain fatty acid activation: 2, 1
- Valine, leucine, and isoleucine metabolism: 2, 2
- Lipid A-core biosynthesis (E. coli K-12): 2, 0
- Fatty acid synthesis: 2, 0
- superpathway of (Kdo)2-lipid A biosynthesis: 1, 1
- (aminomethyl)phosphonate degradation: 1, 1
- Cysteine Metabolism: 1, 1
- Polycyclic aromatic hydrocarbon degradation: 1, 1
- Purine and Pyrimidine Biosynthesis: 1, 1
- Sulfur metabolism: 1, 2
- superpathway of phospholipid biosynthesis I (bacteria): 1, 2
- Peptidoglycan Metabolism: 1, 3
- Lysine degradation: 1, 0
- Nitrogen metabolism: 1, 1
- Galactose metabolism: 1, 2
- Taurine and hypotaurine metabolism: 1, 1
- Dioxin degradation: 1, 1
- Oxidoreduction of electron transfer metabolites: 1, 14
- rubber biosynthesis: 1, 1
- Alanine and Aspartate Metabolism: 1, 1
- ATP biosynthesis: 1, 6
- acetoin degradation: 1, 2
- enterobacterial common antigen biosynthesis: 1, 1
- aerobic respiration I (cytochrome c): 1, 3
- L-methionine salvage from L-homocysteine: 1, 1
- Carbon fixation pathways in prokaryotes: 1, 3
- superpathway of cytosolic glycolysis (plants), pyruvate dehydrogenase and TCA cycle: 1, 3
- Channel-type facilitator: 1, 3
- Carbohydrates and related molecules: 1, 1
- Nucleotide Metabolism: 1, 1
- superpathway of histidine, purine, and pyrimidine biosynthesis: 1, 1
- Benzoate degradation: 1, 1
- Fatty acid activation: 1, 1
- Toluene degradation: 1, 0
- Threonine and Lysine Metabolism: 1, 0
- L-lysine biosynthesis I: 1, 0
- D-Alanine metabolism: 1, 0
- L-leucine degradation I: 1, 0
- Transport, extracellular: 1, 0
- Lipids: 1, 0
- Teichoic acid biosynthesis: 1, 0
- Fatty Acid Metabolism: 1, 0

Biomass reaction GramNegativeBiomass auto biomass: 35.5403 H2O + 40.1102 ATP + 0.00309647 NAD + 0.00309647 NADP + 0.00309647 CoA + 0.00309647 FAD + 0.00309647 Pyridoxal phosphate + 0.00309647 S-Adenosyl-L-methionine + 0.219088 L-Glutamate + 0.00309647 Heme + 0.00309647 Mn2+ + 0.50987 Glycine + 0.00309647 Zn2+ + 0.427934 L-Alanine + 0.135407 GTP + 0.285438 L-Lysine + 0.200831 L-Aspartate + 0.00309647 GSH + 0.00309647 Sulfate + 0.246697 L-Arginine + 0.0841036 CTP + 0.219088 L-Glutamine + 0.179456 L-Serine + 0.00309647 TPP + 0.00309647 Cu2+ + 0.127801 L-Methionine + 0.0908319 UTP + 0.00309647 Ca2+ + 0.0472019 L-Tryptophan + 0.154519 L-Phenylalanine + 0.120677 L-Tyrosine + 0.0761465 L-Cysteine + 0.00309647 Tetrahydrofolate + 0.00309647 Cl- + 0.375389 L-Leucine + 0.0228826 dATP + 0.00309647 Putrescine + 0.0792636 L-Histidine + 0.184355 L-Proline + 0.200831 L-Asparagine + 0.00309647 Co2+ + 0.352233 L-Valine + 0.211073 L-Threonine + 0.00309647 Calomide + 0.00309647 10-Formyltetrahydrofolate + 0.00309647 K+ + 0.00309647 Riboflavin + 0.00916585 dGTP + 0.00309647 Mg + 0.00309647 Spermidine + 0.241799 L-Isoleucine + 0.00309647 5-Methyltetrahydrofolate + 0.00916585 dCTP + 0.0228826 TTP + 0.00309647 Siroheme + 0.0250106 Bactoprenyl diphosphate + 0.00309647 Fe2+ + 0.00309647 fe3 + 0.00309647 ACP + 0.00309647 2-Demethylmenaquinone 8 + 0.0250106 core oligosaccharide lipid A + 0.00309647 Menaquinone 8 + 0.010648 phosphatidylethanolamine dioctadecanoyl + 0.010648 Phosphatidylglycerol dioctadecanoyl + 0.00309647 Ubiquinone-8 + 0.0250106 Peptidoglycan polymer (n subunits) + 0.010648 Diisoheptadecanoylphosphatidylethanolamine + 0.010648 Dianteisoheptadecanoylphosphatidylethanolamine + 0.010648 Diisoheptadecanoylphosphatidylglycerol + 0.010648 Dianteisoheptadecanoylphosphatidylglycerol + 0.010648 Stearoylcardiolipin (B. subtilis) + 0.010648 Isoheptadecanoylcardiolipin (B. subtilis) + 0.010648 Anteisoheptadecanoylcardiolipin (B. subtilis) + Protein biosynthesis + DNA replication + RNA transcription => 40 ADP + 39.9969 Phosphate + 0.484615 PPi + 40 H+ + 0.00309647 Dimethylbenzimidazole + 0.00309647 Cobinamide + Biomass + 0.00309647 apo-ACP + 0.0250106 Peptidoglycan polymer (n-1 subunits)